KBase model GCF_000269985.1: Biotin metabolism
Organism: Kitasatospora setae KM-6054
4 reactions and 5 genes.
The model file names no subsystems; reactions are grouped by the subsystem or pathway that their identifiers have in BiGG, VMH, KEGG or MetaCyc, so a group may be only a fragment of its pathway.

1. Biotin sulfoxide reductase (rxn08179_c0)
   NADPH + H+ + d-biotin d-sulfoxide ⇌ H2O + NADP + BIOT  (cytosol)
   Genes: KSE_RS03270

2. 6-Carboxyhexanoyl-CoA:L-alanine C-carboxyhexanoyltransferase (decarboxylating) (rxn02297_c0), EC 2.3.1.47
   L-Alanine + H+ + Pimeloyl-CoA → CoA + CO2 + 8-Amino-7-oxononanoate  (cytosol)
   Genes: KSE_RS35085 and KSE_RS35500
   KEGG R03210

3. S-Adenosyl-L-methionine:8-amino-7-oxononanoate aminotransferase (rxn02312_c0), EC 2.6.1.62
   S-Adenosyl-L-methionine + 8-Amino-7-oxononanoate ⇌ 7-8-Diaminononanoate + S-Adenosyl-4-methylthio-2-oxobutanoate  (cytosol)
   Genes: KSE_RS35165
   KEGG R03231

4. 7,8-Diaminononanoate:carbon-dioxide cyclo-ligase (rxn02277_c0), EC 6.3.3.3
   ATP + CO2 + 7-8-Diaminononanoate → ADP + Phosphate + 3 H+ + Dethiobiotin  (cytosol)
   Genes: KSE_RS35160
   KEGG R03182

Genes: KSE_RS35165, KSE_RS35160, KSE_RS03270, KSE_RS35085, KSE_RS35500